One subsystem of SRR9220546.asm1 (Gibbons-Lab/2021_microbiome_course_data), a genome-scale metabolic model of an organism or community that the file does not name: 22 reactions and 28 genes.
The model file names no subsystems; reactions are grouped by the subsystem or pathway that their identifiers have in BiGG, VMH, KEGG or MetaCyc, so a group may be only a fragment of its pathway.

reaction | equation | compartment | EC | gene rule | PMID
AADb | Acetate + ATP <=> Acetyl-adenylate + Diphosphate | cytosol | - | k141_145_5 | -
AADa | Acetyl-adenylate + Coenzyme A <=> Acetyl-CoA + AMP | cytosol | - | k141_145_5 | -
Acetaldehyde dehydrogenase (acetylating) | Acetaldehyde + Coenzyme A + Nicotinamide adenine dinucleotide <=> Acetyl-CoA + H+ + Nicotinamide adenine dinucleotide - reduced | cytosol | 1.2.1.10 | k141_119_11 | -
Phosphotransacetylase | Acetyl-CoA + Phosphate <=> Acetyl phosphate + Coenzyme A | cytosol | 2.3.1.8 | k141_114_7 | -
Acetate kinase | Acetate + ATP <=> Acetyl phosphate + ADP | cytosol | 2.7.2.1, 2.7.2.15 | k141_123_19 | -
2-alpha-Hydroxyethylthiamine diphosphate lipoamide | Hydroxy ethyl Thiamin diphosphate + Lipoamide <=> S-Acetyldihydrolipoamide + Thiamine diphosphate | cytosol | - | k141_84_55 or (k141_84_55 and k141_84_56) | -
Acetyl-CoA synthetase | Acetate + ATP + Coenzyme A => Acetyl-CoA + AMP + Diphosphate | cytosol | 6.2.1.1 | k141_145_5 | -
Aldose reductase (acetol) | Acetol cytosol + H+ + Nicotinamide adenine dinucleotide phosphate - reduced => (S)-Propane-1,2-diol + Nicotinamide adenine dinucleotide phosphate | cytosol | - | k141_119_11 or k141_169_43 or k141_62_25 | -
L LACD | 2 Ferricytochrome c C42H52FeN8O6S2 + L-Lactate => 2 Ferrocytochrome c C42H53FeN8O6S2 + Pyruvate | cytosol | - | k141_178_56 | -
D3AIBT | D-3-Amino-isobutanoate + Pyruvate <=> 2-Methyl-3-oxopropanoate + L-Alanine | cytosol | - | - | -
D-lactate dehydrogenase | D-Lactate + Nicotinamide adenine dinucleotide <=> H+ + Nicotinamide adenine dinucleotide - reduced + Pyruvate | cytosol | 1.1.1.28 | k141_102_8 | -
Pyruvate formate lyase | Coenzyme A + Pyruvate => Acetyl-CoA + Formate | cytosol | 2.3.1.54 | k141_136_38 or k141_136_39 or (k141_136_38 and k141_136_39) | -
Pyruvate flavodoxin oxidoreductase | Coenzyme A + Flavodoxin (oxidized) - obsolete + H+ + Pyruvate => Acetyl-CoA + CO2 + Flavodoxin (reduced) - obsolete | cytosol | 1.2.7.-, 1.2.7.1 | k141_70_27 | -
Pyruvate oxidase | H+ + O2 + Phosphate + Pyruvate => Acetyl phosphate + CO2 + Hydrogen peroxide | cytosol | - | k141_133_5 | -
Lactate racemase | L-Lactate <=> D-Lactate | cytosol | 5.1.2.1 | k141_128_13 | -
Sodium transport out via ABC system | ATP [cytosol] + H2O [cytosol] + Sodium [cytosol] => ADP [cytosol] + H+ [cytosol] + Sodium [extracellular space] + Phosphate [cytosol] | several | 3.6.3.15, 3.6.3.7 | k141_5_11 or (k141_31_34 and k141_31_35 and k141_31_36 and k141_31_37 and k141_31_40) | -
Oxaloacetate decarboxylase | H+ + Oxaloacetate => CO2 + Pyruvate | cytosol | 1.1.1.38, 1.1.1.40, 4.1.1.3 | k141_62_26 and k141_62_33 | -
Oxaloacetate decarboxylase sodium pump | H+ [cytosol] + 2 Sodium [cytosol] + Oxaloacetate [cytosol] => CO2 [cytosol] + 2 Sodium [periplasm] + Pyruvate [cytosol] | several | - | k141_62_26 and k141_62_33 | -
Alcohol dehydrogenase  reverse rxn  acetaldehyde   ethanol | Acetaldehyde + H+ + Nicotinamide adenine dinucleotide - reduced <=> Ethanol + Nicotinamide adenine dinucleotide | cytosol | 1.1.1.1, 1.1.1.71 | k141_114_24 or k141_26_18 or k141_76_62 | -
Alcohol dehydrogenase (ethanol) | Ethanol + Nicotinamide adenine dinucleotide <=> Acetaldehyde + H+ + Nicotinamide adenine dinucleotide - reduced | cytosol | 1.1.1.1, 1.1.1.71 | k141_119_11 | -
MLG | Reduced glutathione + H+ + Methylglyoxal => S-lactoyl-glutathione | cytosol | - | k141_31_32 | -
SLGH | H2O + S-lactoyl-glutathione => Reduced glutathione + 2 H+ + D-Lactate | cytosol | - | k141_84_24 | -

Subsystem: Pyruvate metabolism